One subsystem of SRR9274918.asm1 (Gibbons-Lab/2021_microbiome_course_data), a genome-scale metabolic model of an organism or community that the file does not name: 4 reactions and 2 genes.
The model file names no subsystems; reactions are grouped by the subsystem or pathway that their identifiers have in BiGG, VMH, KEGG or MetaCyc, so a group may be only a fragment of its pathway.

- ATP [cytosol] + Chloramphenicol [cytosol] + H2O [cytosol] -> ADP [cytosol] + Chloramphenicol [extracellular space] + H+ [cytosol] + Phosphate [cytosol]. Chloramphenicol extrusion via ABC system, encoded by k141_18_60.
- Formaldehyde [cytosol] + H+ [periplasm] -> Formaldehyde [periplasm] + H+ [cytosol]. Formaldehyde extrusion  pp, encoded by k141_57_45.
- H+ [periplasm] + Indole 3 acetate [cytosol] -> H+ [cytosol] + Indole 3 acetate [periplasm]. Indole 3 acetic acid export  periplasm, no gene assigned.
- ATP [cytosol] + H2O [cytosol] + Phenylethyl alcohol [cytosol] -> ADP [cytosol] + H+ [cytosol] + Phenylethyl alcohol [extracellular space] + Phosphate [cytosol]. Phenylethanol extrusiont via ABC system, encoded by k141_18_60.

Genes: k141_18_60, k141_57_45

Subsystem: Transport, solvent extrusion